Pathway: Tryptophan metabolism - Francisella hispaniensis FSC454
KEGG pathway fhi00380
Organism: Francisella hispaniensis FSC454 (Prokaryotes > Bacteria > other Gammaproteobacteria > Francisella)
The steps and any description are KEGG's general ones. This genome's genes are matched to them by orthology.
Class: Metabolism > Amino acid metabolism

Reactions
* 3-Hydroxyanthranilate => Cinnavalininate. 2 3-Hydroxyanthranilate + 4 Oxygen <=> Cinnavalininate + 2 Superoxide + 2 Hydrogen peroxide + 2 H+ (R02670, EC 1.11.1.21). Catalysed by catalase-peroxidase: FSC454_02840.
* Indolepyruvate => Indole-3-acetaldehyde. Indolepyruvate <=> Indole-3-acetaldehyde + CO2 (R01974, EC 4.1.1.74). Catalysed by indolepyruvate decarboxylase: FSC454_00480.
* 2-Oxoadipate => Glutaryl-CoA. 2-Oxoadipate + CoA + NAD+ <=> Glutaryl-CoA + CO2 + NADH + H+ (R01933, EC 1.2.1.-). Catalysed by dihydrolipoyl dehydrogenase: FSC454_07665; 2-oxoglutarate dehydrogenase E2 component (dihydrolipoamide succinyltransferase): FSC454_08425.

Compounds on the reference map, across all species
Acetyl-CoA; L-Tryptophan; Anthranilate; 2-Oxoadipate; L-Kynurenine; Indolepyruvate; Acetoacetyl-CoA; Tryptamine; Indole; Glutaryl-CoA; 3-Hydroxyanthranilate; Indole-3-acetaldehyde; 5-Hydroxy-L-tryptophan; Serotonin; Crotonoyl-CoA; Indole-3-acetate; Indole-3-ethanol; N-Acetylserotonin; 7,8-Dihydroxykynurenate; (S)-3-Hydroxybutanoyl-CoA; 7,8-Dihydro-7,8-dihydroxykynurenate; 4-(2-Aminophenyl)-2,4-dioxobutanoate; Melatonin; 4-Hydroxy-2-quinolinecarboxylic acid; 2-Aminophenol; 2-Aminophenoxazin-3-one; N-Acetylisatin; 2-Aminomuconate; N-Acetylindoxyl; Xanthurenic acid; (Indol-3-yl)acetamide; L-Formylkynurenine; 2,3-Dihydroxyindole; Indole-3-acetaldehyde oxime; 3-Indoleacetonitrile; 3-Hydroxy-L-kynurenine; (Indol-3-yl)glycolaldehyde; gamma-Oxalocrotonate; 2-Formylaminobenzaldehyde; Quinolinate; 2-Aminomuconate semialdehyde; 2-Amino-3-carboxymuconate semialdehyde; 5-Hydroxyindoleacetaldehyde; 5-Hydroxyindoleacetate; 3-Hydroxykynurenamine; 4,8-Dihydroxyquinoline; 5-Hydroxykynurenamine; 4,6-Dihydroxyquinoline; Cinnavalininate; 5-(3'-Carboxy-3'-oxopropenyl)-4,6-dihydroxypicolinate; Formyl-N-acetyl-5-methoxykynurenamine; 6-Hydroxymelatonin; 3-Methylindolepyruvate; 4-(2-Amino-3-hydroxyphenyl)-2,4-dioxobutanoate; 5-Hydroxyindolepyruvate; Formyl-5-hydroxykynurenamine; 5-Hydroxy-N-formylkynurenine; 5-Hydroxykynurenine; 4-(2-Amino-5-hydroxyphenyl)-2,4-dioxobutanoate; Formylanthranilate; 5-(2'-Formylethyl)-4,6-dihydroxypicolinate; 5-(2'-Carboxyethyl)-4,6-dihydroxypicolinate; 5-(3'-Carboxy-3'-oxopropyl)-4,6-dihydroxypicolinate; Indoxyl; 5-Methoxytryptamine; 5-Methoxyindoleacetate; 6-Hydroxykynurenate; 8-Methoxykynurenate; 3-Methoxyanthranilate; 5-Hydroxyindoleacetylglycine; 3-Methyldioxyindole; 2-Formaminobenzoylacetate; Glucobrassicin; N-Methylserotonin; N-Methyltryptamine; Skatole; Picolinic acid; Indolylmethylthiohydroximate; Indolylmethyl-desulfoglucosinolate; S-(Indolylmethylthiohydroximoyl)-L-cysteine; N-Hydroxyl-tryptamine; (R)-(Indol-3-yl)lactate; 2-Oxoindole-3-acetate

Related pathways
* Glycolysis / Gluconeogenesis; Benzoate degradation; Phenylalanine, tyrosine and tryptophan biosynthesis; Nicotinate and nicotinamide metabolism
